Alternate Carbon and Nitrogen source, Amines and Polyamines Metabolism in an organism or community that the file does not name
Subsystem of SRR9275512.asm1 (Gibbons-Lab/2021_microbiome_course_data), a genome-scale metabolic model of an organism or community that the file does not name. It holds 9 reactions and 1 gene.
The model file names no subsystems; reactions are grouped by the subsystem or pathway that their identifiers have in BiGG, VMH, KEGG or MetaCyc, so a group may be only a fragment of its pathway.

reaction | equation | compartment | EC | gene rule | PMID
CHOLSH: CHOLINE-SULFATASE-RXN | Choline sulfate + H2O => Choline + H+ + Sulfate | cytosol | 3.1.6.6 | - | -
CREAT: Creatinase | Creatine cytosol + H2O => Sarcosine + Urea | cytosol | - | - | -
DMGDH2: Dimethylglycine dehydrogenase | N,N-Dimethylglycine + H2O + NAD+ <=> Formaldehyde + H+ + NADH + Sarcosine | cytosol | - | - | -
SARCOX2: Sarcosine oxidase  tetrahydrofolate dependent | O2 + Sarcosine + 5,6,7,8-Tetrahydrofolate => Glycine + Hydrogen peroxide + 5,10-Methylenetetrahydrofolate | cytosol | - | - | -
CRNDH: Carnitine 3 dehydrogenase | L-Carnitine + NAD+ => 3 dehydrocarnitine + H+ + NADH | cytosol | - | - | -
OCOAT4: 3 oxoacid CoA transferase  Succinyl CoA dehydrocarnitine | 3 dehydrocarnitine + Succinyl-CoA => 3 dehydrocarnitine coenzyme A + Succinate | cytosol | - | - | -
GLYBACT1r: Glycine betaine CoA C acetyltransferase | CoA + 3 dehydrocarnitine coenzyme A <=> Acetyl-CoA + Glycine betaine coenzyme A | cytosol | - | - | -
GLYBCOAT: Glycine betaine CoA thioesterase | Glycine betaine coenzyme A + H2O => CoA + Glycine betaine + H+ | cytosol | - | - | -
GBDM: Glycine betaine demethylase | Glycine betaine + H2O + O2 => N,N-Dimethylglycine + Formaldehyde + Hydrogen peroxide | cytosol | - | k141_12_28 | -